One subsystem of Gut microbiome atlas model msp_0696, a genome-scale metabolic model of Acidaminococcus fermentans (metagenomic species pangenome msp_0696): 11 reactions.
The model file names no subsystems; reactions are grouped by the subsystem or pathway that their identifiers have in BiGG, VMH, KEGG or MetaCyc, so a group may be only a fragment of its pathway.

1. sn-Glycero-3-phosphocholine glycerophosphohydrolase, EC 3.1.4.2, 3.1.4.46
   H2O + Glycerophosphocholine => Glycerol-3-phosphate + Choline  (cytosol)

2. sn-Glycerol-3-phosphate:(acceptor) 2-oxidoreductase, EC 1.1.99.5
   FAD + Glycerol-3-phosphate <=> Glycerone-phosphate + FADH2  (cytosol)

3. sn-Glycerol-3-phosphate:NAD+ 2-oxidoreductase, EC 1.1.1.8, 1.1.1.94, 1.1.1.261
   NADH + H+ + Glycerone-phosphate => NAD + Glycerol-3-phosphate  (cytosol)

4. CTP:sn-glycerol-3-phosphate cytidylyltransferase, EC 2.7.7.39
   CTP + Glycerol-3-phosphate <=> PPi + CDPglycerol  (cytosol)

5. sn-Glycero-3-phosphoethanolamine glycerophosphohydrolase, EC 3.1.4.2, 3.1.4.46
   H2O + Glycerophosphoethanolamine => Glycerol-3-phosphate + Aminoethanol  (cytosol)

6. CTP:choline-phosphate cytidylyltransferase, EC 2.7.7.15
   CTP + Phosphocholine <=> PPi + CDPcholine  (cytosol)

7. CTP:phosphatidate cytidyltransferase, EC 2.7.7.41
   CTP + 1,2-diacyl-sn-glycerol 3-phosphate <=> PPi + CDP-diacylglycerol  (cytosol)

8. Phosphatidylglycerophosphate phosphohydrolase, EC 3.1.3.27
   H2O + Phosphatidylglycerophosphate => Phosphate + H+ + Phosphatidylglycerol  (cytosol)

9. Phsophatidyl-L-serine carboxy-lyase, EC 4.1.1.65
   H+ + ps_BS => CO2 + Phosphatidylethanolamine  (cytosol)

10. Phosphatidylethanolamine 1-acylhydrolase, EC 3.1.1.32
   H2O + Phosphatidylethanolamine => Carboxylic acid + H+ + L-1-Lysophosphatidylethanolamine  (cytosol)

11. rxn06233, EC 1.1.1.101
   NADPH + H+ + Acylglycerone phosphate => NADP + 1-Acyl-sn-glycerol 3-phosphate  (cytosol)

Subsystem: Glycerophospholipid metabolism